A KEGG organism pathway
Organism: Pectobacterium actinidiae (Prokaryotes > Bacteria > Enterobacteria > Pectobacterium)
The steps and any description are KEGG's general ones. This genome's genes are matched to them by orthology.

## Reaction sequence 1
(1) ADP => dADP. dADP + Thioredoxin disulfide + H2O <=> Thioredoxin + ADP (R02017, EC 1.17.4.1). Catalysed by ribonucleoside-diphosphate reductase alpha chain: nrdA (M9782_08075), nrdE (M9782_18230); ribonucleoside-diphosphate reductase beta chain: nrdB (M9782_08070), nrdF (M9782_18235).
(2) dADP <=> dATP. ATP + dADP <=> ADP + dATP (R01137, EC 2.7.4.6). Catalysed by nucleoside-diphosphate kinase: ndk (M9782_17635).
(3) New starting compound: GDP => dGDP. dGDP + Thioredoxin disulfide + H2O <=> GDP + Thioredoxin (R02019, EC 1.17.4.1). Catalysed by ribonucleoside-diphosphate reductase alpha chain: nrdA, nrdE; ribonucleoside-diphosphate reductase beta chain: nrdB, nrdF.
(4) dGDP <=> dGTP. ATP + dGDP <=> ADP + dGTP (R01857, EC 2.7.4.6). Catalysed by nucleoside-diphosphate kinase: ndk.
(5) New starting compound: CDP => dCDP. dCDP + Thioredoxin disulfide + H2O <=> Thioredoxin + CDP (R02024, EC 1.17.4.1). Catalysed by ribonucleoside-diphosphate reductase alpha chain: nrdA, nrdE; ribonucleoside-diphosphate reductase beta chain: nrdB, nrdF.
(6) dCDP <=> dCTP. ATP + dCDP <=> ADP + dCTP (R02326, EC 2.7.4.6). Catalysed by nucleoside-diphosphate kinase: ndk.
(7) New starting compound: UDP <=> dUDP. dUDP + Thioredoxin disulfide + H2O <=> Thioredoxin + UDP (R02018, EC 1.17.4.1). Catalysed by ribonucleoside-diphosphate reductase alpha chain: nrdA, nrdE; ribonucleoside-diphosphate reductase beta chain: nrdB, nrdF.
(8) dUDP <=> dUTP. ATP + dUDP <=> ADP + dUTP (R02331, EC 2.7.4.6). Catalysed by nucleoside-diphosphate kinase: ndk.

## Reaction sequence 2
(1) UDP <=> dUDP. Reaction R02018 (nrdA, nrdE, nrdB, nrdF), as in step 7 of reaction sequence 1.
(2) dUDP <=> dUTP. Reaction R02331 (ndk), as in step 8 of reaction sequence 1.
(3) dUTP => dUMP. dUTP + H2O <=> dUMP + Diphosphate (R02100, EC 3.6.1.23). Catalysed by dUTP diphosphatase: dut (M9782_02935).
(4) dUMP => dTMP. dUMP + 5,10-Methylenetetrahydrofolate <=> Dihydrofolate + dTMP (R02101, EC 2.1.1.45). Catalysed by thymidylate synthase: thyA (M9782_07105).
(5) dTMP => dTDP. ATP + dTMP <=> ADP + dTDP (R02094, EC 2.7.4.9). Catalysed by dTMP kinase: tmk (M9782_15075).
(6) dTDP <=> dTTP. ATP + dTDP <=> ADP + dTTP (R02093, EC 2.7.4.6). Catalysed by nucleoside-diphosphate kinase: ndk.

## Reaction sequence 3
(1) IMP => Xanthosine 5'-phosphate. IMP + NAD+ + H2O <=> Xanthosine 5'-phosphate + NADH + H+ (R01130, EC 1.1.1.205). Catalysed by IMP dehydrogenase: guaB (M9782_17565).
(2) Xanthosine 5'-phosphate => GMP. ATP + Xanthosine 5'-phosphate + Ammonia <=> AMP + Diphosphate + GMP (R01230, EC 6.3.5.2). Catalysed by GMP synthase (glutamine-hydrolysing): M9782_16360, guaA (M9782_17560). Alternatively: ATP + Xanthosine 5'-phosphate + L-Glutamine + H2O <=> AMP + Diphosphate + GMP + L-Glutamate (R01231, EC 6.3.5.2). Catalysed by GMP synthase (glutamine-hydrolysing): M9782_16360, guaA.
(3) GMP <=> GDP. ATP + GMP <=> ADP + GDP (R00332, EC 2.7.4.8). Catalysed by guanylate kinase: gmk (M9782_02470).
(4) GDP <=> GTP. ATP + GDP <=> ADP + GTP (R00330, EC 2.7.4.6). Catalysed by nucleoside-diphosphate kinase: ndk.

## Reaction sequence 4
(1) UMP <=> UDP. ATP + UMP <=> ADP + UDP (R00158, EC 2.7.4.22). Catalysed by uridylate kinase: pyrH (M9782_07295).
(2) UDP <=> UTP. ATP + UDP <=> ADP + UTP (R00156, EC 2.7.4.6). Catalysed by nucleoside-diphosphate kinase: ndk.
(3) UTP => CTP. ATP + UTP + Ammonia <=> ADP + Orthophosphate + CTP (R00571, EC 6.3.4.2). Catalysed by CTP synthase: pyrG (M9782_19325). Alternatively: ATP + UTP + L-Glutamine + H2O <=> ADP + Orthophosphate + CTP + L-Glutamate (R00573, EC 6.3.4.2). Catalysed by CTP synthase: pyrG.
(4) CTP <=> CDP. ATP + CDP <=> ADP + CTP (R00570, EC 2.7.4.6). Catalysed by nucleoside-diphosphate kinase: ndk.

## Reaction sequence 5 (genes listed for only part of it)
(1) AMP => IMP. Reaction R00181. No gene is listed for this step.
(2) IMP => Inosine. IMP + H2O <=> Inosine + Orthophosphate (R01126, EC 3.1.3.5, 3.1.3.-). Catalysed by 5'-nucleotidase / UDP-sugar diphosphatase: ushA (M9782_07995); GMP/IMP 5'-nucleotidase: yrfG (M9782_00020).
(3) From the substrate of step 1: AMP => Adenosine. AMP + H2O <=> Adenosine + Orthophosphate (R00183, EC 3.1.3.5). Catalysed by 5'-nucleotidase / UDP-sugar diphosphatase: ushA.
(4) Adenosine => Inosine. Adenosine + H2O <=> Inosine + Ammonia (R01560, EC 3.5.4.4). Catalysed by adenosine deaminase: add (M9782_12730); purine-nucleoside/S-methyl-5'-thioadenosine phosphorylase / adenosine deaminase: yfiH (M9782_18310).
(5) Inosine <=> Hypoxanthine. Inosine + Orthophosphate <=> Hypoxanthine + alpha-D-Ribose 1-phosphate (R01863, EC 2.4.2.1). Catalysed by purine-nucleoside phosphorylase: deoD (M9782_05605); purine-nucleoside/S-methyl-5'-thioadenosine phosphorylase / adenosine deaminase: yfiH; purine/pyrimidine-nucleoside phosphorylase: ppnP (M9782_07570).
(6) Hypoxanthine => Xanthine. Hypoxanthine + NAD+ + H2O <=> Xanthine + NADH + H+ (R01768, EC 1.17.1.4). Catalysed by xanthine dehydrogenase small subunit: xdhA (M9782_05910); xanthine dehydrogenase large subunit: xdhB (M9782_05905).
(7) Xanthine => Urate. Xanthine + NAD+ + H2O <=> Urate + NADH + H+ (R02103, EC 1.17.1.4). Catalysed by xanthine dehydrogenase small subunit: xdhA; xanthine dehydrogenase large subunit: xdhB.

## Reaction sequence 6
(1) IMP => N6-(1,2-Dicarboxyethyl)-AMP. GTP + IMP + L-Aspartate <=> GDP + Orthophosphate + N6-(1,2-Dicarboxyethyl)-AMP (R01135, EC 6.3.4.4). Catalysed by adenylosuccinate synthase: M9782_20875.
(2) N6-(1,2-Dicarboxyethyl)-AMP => AMP. N6-(1,2-Dicarboxyethyl)-AMP <=> Fumarate + AMP (R01083, EC 4.3.2.2). Catalysed by adenylosuccinate lyase: purB (M9782_00695), purB (M9782_11855).
(3) AMP <=> ADP. ATP + AMP <=> 2 ADP (R00127, EC 2.7.4.3). Catalysed by adenylate kinase: adk (M9782_07980).
(4) ADP <=> ATP. ATP + NDP <=> ADP + Nucleoside triphosphate (R00331, EC 2.7.4.6). Catalysed by nucleoside-diphosphate kinase: ndk.

## Reaction sequence 7
(1) GMP => Guanosine. GMP + H2O <=> Guanosine + Orthophosphate (R01227, EC 3.1.3.5, 3.1.3.-). Catalysed by 5'-nucleotidase / UDP-sugar diphosphatase: ushA; GMP/IMP 5'-nucleotidase: yrfG.
(2) Guanosine <=> Guanine. Guanosine + Orthophosphate <=> Guanine + alpha-D-Ribose 1-phosphate (R02147, EC 2.4.2.1). Catalysed by purine-nucleoside phosphorylase: deoD; purine-nucleoside/S-methyl-5'-thioadenosine phosphorylase / adenosine deaminase: yfiH; purine/pyrimidine-nucleoside phosphorylase: ppnP.
(3) Guanine => Xanthine. Guanine + H2O <=> Xanthine + Ammonia (R01676, EC 3.5.4.3). Catalysed by guanine deaminase: guaD (M9782_05915).
(4) Xanthine => Urate. Reaction R02103 (xdhA, xdhB), as in step 7 of reaction sequence 5.

## Further reactions
- AMP => Adenine. AMP + H2O <=> Adenine + D-Ribose 5-phosphate (R00182, EC 3.2.2.4). Catalysed by AMP nucleosidase: M9782_09635; pyrimidine/purine-5'-nucleotide nucleosidase: ppnN (M9782_07235).
- Adenine <=> AMP. AMP + Diphosphate <=> Adenine + 5-Phospho-alpha-D-ribose 1-diphosphate (R00190, EC 2.4.2.7). Catalysed by adenine phosphoribosyltransferase: apt (M9782_07955).
- Hypoxanthine => IMP. IMP + Diphosphate <=> Hypoxanthine + 5-Phospho-alpha-D-ribose 1-diphosphate (R01132, EC 2.4.2.8). Catalysed by hypoxanthine phosphoribosyltransferase: hpt (M9782_18185).
- GMP => IMP. IMP + Ammonia + NADP+ <=> GMP + NADPH + H+ (R01134, EC 1.7.1.7). Catalysed by GMP reductase: M9782_20245.
- dGTP => Deoxyguanosine. dGTP + H2O <=> Deoxyguanosine + Triphosphate (R01856, EC 3.1.5.1). Catalysed by dGTPase: dgt (M9782_18055).
- dGMP => Deoxyguanosine. dGMP + H2O <=> Deoxyguanosine + Orthophosphate (R01968, EC 3.1.3.5, 3.1.3.89). Catalysed by 5'-deoxynucleotidase: yfbR (M9782_16490); 5'-nucleotidase / UDP-sugar diphosphatase: ushA.
- Deoxyguanosine <=> Guanine. Deoxyguanosine + Orthophosphate <=> Guanine + 2-Deoxy-D-ribose 1-phosphate (R01969, EC 2.4.2.1). Catalysed by purine-nucleoside phosphorylase: deoD.
- Guanine => GMP. GMP + Diphosphate <=> Guanine + 5-Phospho-alpha-D-ribose 1-diphosphate (R01229, EC 2.4.2.22, 2.4.2.8). Catalysed by hypoxanthine phosphoribosyltransferase: hpt; xanthine phosphoribosyltransferase: gpt (M9782_18815).
- dGMP <=> dGDP. ATP + dGMP <=> ADP + dGDP (R02090, EC 2.7.4.8). Catalysed by guanylate kinase: gmk.
- CMP => Cytosine. CMP + H2O <=> Cytosine + D-Ribose 5-phosphate (R00510, EC 3.2.2.10). Catalysed by pyrimidine/purine-5'-nucleotide nucleosidase: ppnN.
- Uracil => UMP. UMP + Diphosphate <=> Uracil + 5-Phospho-alpha-D-ribose 1-diphosphate (R00966, EC 2.4.2.9). Catalysed by uracil phosphoribosyltransferase: upp (M9782_08210).
- UMP => Uridine. UMP + H2O <=> Uridine + Orthophosphate (R00963, EC 3.1.3.5). Catalysed by 5'-nucleotidase / UDP-sugar diphosphatase: ushA.
- Uridine => UMP. ATP + Uridine <=> ADP + UMP (R00964, EC 2.7.1.48). Catalysed by uridine kinase: udk (M9782_09045).
- UMP => Uracil. UMP + H2O <=> Uracil + D-Ribose 5-phosphate (R12955, EC 3.2.2.10). Catalysed by pyrimidine/purine-5'-nucleotide nucleosidase: ppnN.
- Uridine => UMP. GTP + Uridine <=> GDP + UMP (R00968, EC 2.7.1.48). Catalysed by uridine kinase: udk.
- Uridine <=> Uracil. Uridine + Orthophosphate <=> Uracil + alpha-D-Ribose 1-phosphate (R01876, EC 2.4.2.2, 2.4.2.3). Catalysed by uridine phosphorylase: udp (M9782_03125); purine/pyrimidine-nucleoside phosphorylase: ppnP.
- CMP => Cytidine. CMP + H2O <=> Cytidine + Orthophosphate (R00511, EC 3.1.3.5). Catalysed by 5'-nucleotidase / UDP-sugar diphosphatase: ushA.
- Cytidine => CMP. ATP + Cytidine <=> ADP + CMP (R00513, EC 2.7.1.48). Catalysed by uridine kinase: udk.
- CMP <=> CDP. ATP + CMP <=> ADP + CDP (R00512, EC 2.7.4.25). Catalysed by CMP/dCMP kinase: cmk (M9782_11205).
- Cytidine => CMP. GTP + Cytidine <=> GDP + CMP (R00517, EC 2.7.1.48). Catalysed by uridine kinase: udk.
- Cytidine => Uridine. Cytidine + H2O <=> Uridine + Ammonia (R01878, EC 3.5.4.5). Catalysed by cytidine deaminase: cdd (M9782_10090).
- Cytidine <=> Cytosine. Cytidine + Orthophosphate <=> Cytosine + alpha-D-Ribose 1-phosphate (R02296, EC 2.4.2.2). Catalysed by purine/pyrimidine-nucleoside phosphorylase: ppnP.
- dUMP => dUDP. ATP + dUMP <=> ADP + dUDP (R02098, EC 2.7.4.9). Catalysed by dTMP kinase: tmk.
- dUMP => Deoxyuridine. dUMP + H2O <=> Deoxyuridine + Orthophosphate (R02102, EC 3.1.3.5, 3.1.3.89). Catalysed by 5'-deoxynucleotidase: yfbR; 5'-nucleotidase / UDP-sugar diphosphatase: ushA.
- Deoxyuridine => dUMP. ATP + Deoxyuridine <=> ADP + dUMP (R02099, EC 2.7.1.21). Catalysed by thymidine kinase: M9782_12470.
- dCMP => Deoxycytidine. dCMP + H2O <=> Deoxycytidine + Orthophosphate (R01664, EC 3.1.3.5, 3.1.3.89). Catalysed by 5'-deoxynucleotidase: yfbR; 5'-nucleotidase / UDP-sugar diphosphatase: ushA.
- dCMP <=> dCDP. ATP + dCMP <=> ADP + dCDP (R01665, EC 2.7.4.25). Catalysed by CMP/dCMP kinase: cmk.
- Deoxycytidine => Deoxyuridine. Deoxycytidine + H2O <=> Deoxyuridine + Ammonia (R02485, EC 3.5.4.5). Catalysed by cytidine deaminase: cdd.
- dCTP => dUTP. dCTP + H2O <=> dUTP + Ammonia (R02325, EC 3.5.4.13). Catalysed by dCTP deaminase: dcd (M9782_09050).
- dTMP => Thymidine. dTMP + H2O <=> Thymidine + Orthophosphate (R01569, EC 3.1.3.5, 3.1.3.89). Catalysed by 5'-deoxynucleotidase: yfbR; 5'-nucleotidase / UDP-sugar diphosphatase: ushA.
- Thymidine => dTMP. ATP + Thymidine <=> ADP + dTMP (R01567, EC 2.7.1.21). Catalysed by thymidine kinase: M9782_12470.
- dTMP => Thymine. dTMP + H2O <=> Thymine + 2-Deoxy-D-ribose 1-phosphate (R12956, EC 3.2.2.10). Catalysed by pyrimidine/purine-5'-nucleotide nucleosidase: ppnN.
- Thymidine <=> Thymine. Thymidine + Orthophosphate <=> Thymine + 2-Deoxy-D-ribose 1-phosphate (R01570, EC 2.4.2.2, 2.4.2.4). Catalysed by thymidine phosphorylase: deoA (M9782_05595); purine/pyrimidine-nucleoside phosphorylase: ppnP.
- dTTP => dTMP. dTTP + H2O <=> dTMP + Diphosphate (R11323, EC 3.6.1.9, 3.6.1.-). Catalysed by nucleoside triphosphate diphosphatase: mazG (M9782_19330); nucleoside triphosphate pyrophosphatase: M9782_03625.
- Adenosine <=> Adenine. Adenosine + Orthophosphate <=> Adenine + alpha-D-Ribose 1-phosphate (R01561, EC 2.4.2.1). Catalysed by purine-nucleoside phosphorylase: deoD; purine-nucleoside/S-methyl-5'-thioadenosine phosphorylase / adenosine deaminase: yfiH; purine/pyrimidine-nucleoside phosphorylase: ppnP.
- Xanthine => Xanthosine 5'-phosphate. Xanthosine 5'-phosphate + Diphosphate <=> Xanthine + 5-Phospho-alpha-D-ribose 1-diphosphate (R02142, EC 2.4.2.22, 2.4.2.8). Catalysed by hypoxanthine phosphoribosyltransferase: hpt; xanthine phosphoribosyltransferase: gpt.
- Xanthosine 5'-phosphate => Xanthosine. Xanthosine 5'-phosphate + H2O <=> Xanthosine + Orthophosphate (R02719, EC 3.1.3.5). Catalysed by 5'-nucleotidase / UDP-sugar diphosphatase: ushA.
- Xanthosine <=> Xanthine. Xanthosine + Orthophosphate <=> Xanthine + alpha-D-Ribose 1-phosphate (R02297, EC 2.4.2.1). Catalysed by purine-nucleoside phosphorylase: deoD; purine/pyrimidine-nucleoside phosphorylase: ppnP.
- ATP => AMP. ATP + H2O <=> AMP + Diphosphate (R00087, EC 3.6.1.9). Catalysed by nucleoside triphosphate diphosphatase: mazG.
- ATP => dATP. ATP + Formate <=> dATP + CO2 + H2O (R11634, EC 1.1.98.6). Catalysed by ribonucleoside-triphosphate reductase (formate): nrdD (M9782_04170).
- GTP => GMP. GTP + H2O <=> GMP + Diphosphate (R00426, EC 3.6.1.9). Catalysed by nucleoside triphosphate diphosphatase: mazG.
- GTP => dGTP. GTP + Formate <=> dGTP + CO2 + H2O (R11633, EC 1.1.98.6). Catalysed by ribonucleoside-triphosphate reductase (formate): nrdD.
- UTP => UMP. UTP + H2O <=> UMP + Diphosphate (R00662, EC 3.6.1.9, 3.6.1.-). Catalysed by nucleoside triphosphate diphosphatase: mazG; nucleoside triphosphate pyrophosphatase: M9782_03625; UTP pyrophosphatase: M9782_19855.
- UTP => dUTP. UTP + Formate <=> dUTP + CO2 + H2O (R11635, EC 1.1.98.6). Catalysed by ribonucleoside-triphosphate reductase (formate): nrdD.
- CTP => CMP. CTP + H2O <=> CMP + Diphosphate (R00515, EC 3.6.1.9, 3.6.1.-). Catalysed by nucleoside triphosphate diphosphatase: mazG; nucleoside triphosphate pyrophosphatase: M9782_03625.
- CTP => dCTP. CTP + Formate <=> dCTP + CO2 + H2O (R11636, EC 1.1.98.6). Catalysed by ribonucleoside-triphosphate reductase (formate): nrdD.
- XTP => Xanthosine 5'-phosphate. XTP + H2O <=> Xanthosine 5'-phosphate + Diphosphate (R02720, EC 3.6.1.66). Catalysed by XTP/dITP diphosphohydrolase: M9782_19650.
- dIDP <=> dITP. ATP + dIDP <=> ADP + dITP (R03530, EC 2.7.4.6). Catalysed by nucleoside-diphosphate kinase: ndk.
- dITP => 2'-Deoxyinosine 5'-phosphate. dITP + H2O <=> 2'-Deoxyinosine 5'-phosphate + Diphosphate (R03531, EC 3.6.1.66). Catalysed by XTP/dITP diphosphohydrolase: M9782_19650.
- 2'-Deoxyinosine 5'-phosphate => Deoxyinosine. 2'-Deoxyinosine 5'-phosphate + H2O <=> Deoxyinosine + Orthophosphate (R12958, EC 3.1.3.5, 3.1.3.89). Catalysed by 5'-deoxynucleotidase: yfbR; 5'-nucleotidase / UDP-sugar diphosphatase: ushA.
- Deoxyinosine <=> Hypoxanthine. Deoxyinosine + Orthophosphate <=> Hypoxanthine + 2-Deoxy-D-ribose 1-phosphate (R02748, EC 2.4.2.1). Catalysed by purine-nucleoside phosphorylase: deoD.
- XTP => XDP. XTP + H2O <=> XDP + Orthophosphate (R12589, EC 3.6.1.73). Catalysed by inosine/xanthosine triphosphatase: yjjX (M9782_20725).
- ITP => IDP. ITP + H2O <=> IDP + Orthophosphate (R00719, EC 3.6.1.73). Catalysed by inosine/xanthosine triphosphatase: yjjX.
- IDP <=> ITP. ATP + IDP <=> ADP + ITP (R00722, EC 2.7.4.6). Catalysed by nucleoside-diphosphate kinase: ndk.
- dAMP <=> dADP. ATP + dAMP <=> ADP + dADP (R01547, EC 2.7.4.3). Catalysed by adenylate kinase: adk.
- dAMP => Deoxyadenosine. dAMP + H2O <=> Deoxyadenosine + Orthophosphate (R02088, EC 3.1.3.5, 3.1.3.89). Catalysed by 5'-deoxynucleotidase: yfbR; 5'-nucleotidase / UDP-sugar diphosphatase: ushA.
- Deoxyadenosine => Deoxyinosine. Deoxyadenosine + H2O <=> Deoxyinosine + Ammonia (R02556, EC 3.5.4.4). Catalysed by adenosine deaminase: add.
- Deoxyadenosine <=> Adenine. Deoxyadenosine + Orthophosphate <=> Adenine + 2-Deoxy-D-ribose 1-phosphate (R02557, EC 2.4.2.1). Catalysed by purine-nucleoside phosphorylase: deoD.

This pathway is Nucleotide metabolism - Pectobacterium actinidiae.
KEGG pathway pacb01232
Class: Pathway map

## Modules complete in this genome
- Adenine ribonucleotide biosynthesis, IMP => ADP,ATP (M00049)
- Guanine ribonucleotide biosynthesis, IMP => GDP,GTP (M00050)
- Pyrimidine ribonucleotide biosynthesis, UMP => UDP/UTP,CDP/CTP (M00052)
- Deoxyribonucleotide biosynthesis, ADP/GDP/CDP/UDP => dATP/dGTP/dCTP/dUTP (M00053)
- Pyrimidine deoxyribonucleotide biosynthesis, UDP => dTTP (M00938)
- Guanine ribonucleotide degradation, GMP => Urate (M00959)
- Adenine ribonucleotide degradation, AMP => Urate (M00958)
